A KEGG organism pathway
Organism: Selaginella moellendorffii (Eukaryotes > Plants > other Vascular plants > Ferns) (part 12 of 16)
Derived from the reference map by orthology, which does not show that the pathway is active here.

Further reactions:
* CMP <=> Cytidine. dCTP + Cytidine <=> dCDP + CMP (R02371). Catalysed by uridine kinase: SELMODRAFT_115138, SELMODRAFT_124282, SELMODRAFT_173329, SELMODRAFT_187540, SELMODRAFT_440038, SELMODRAFT_449187, SELMODRAFT_82887, SELMODRAFT_99407.
* CMP <=> Cytidine. dUTP + Cytidine <=> dUDP + CMP (R02372). Catalysed by uridine kinase: SELMODRAFT_115138, SELMODRAFT_124282, SELMODRAFT_173329, SELMODRAFT_187540, SELMODRAFT_440038, SELMODRAFT_449187, SELMODRAFT_82887, SELMODRAFT_99407.
* CTP <=> CDP. CTP + H2O <=> CDP + Orthophosphate (R00569, EC 3.6.1.5). Catalysed by apyrase: SELMODRAFT_63506, SELMODRAFT_94922; apyrase: APY-2, APY-1.
* CDP <=> CMP. ATP + CMP <=> ADP + CDP (R00512, EC 2.7.4.14). Catalysed by UMP-CMP kinase: SELMODRAFT_235054, SELMODRAFT_270489.
* CDP <=> CMP. CDP + H2O <=> CMP + Orthophosphate (R00514, EC 3.6.1.5). Catalysed by apyrase: SELMODRAFT_63506, SELMODRAFT_94922; apyrase: APY-2, APY-1.
* dCTP <=> dCMP. dCTP + H2O <=> dCMP + Diphosphate (R01668, EC 3.6.1.12). Catalysed by dCTP diphosphatase: SELMODRAFT_105525, SELMODRAFT_115605, SELMODRAFT_98770.
* UTP <=> UDP. UTP + H2O <=> UDP + Orthophosphate (R00159, EC 3.6.1.5). Catalysed by apyrase: SELMODRAFT_63506, SELMODRAFT_94922; apyrase: APY-2, APY-1.
* dUDP <=> dUMP. ATP + dUMP <=> ADP + dUDP (R02098, EC 2.7.4.9). Catalysed by dTMP kinase: SELMODRAFT_111305, SELMODRAFT_122192.
* dUMP <=> dCMP. dCMP + H2O <=> dUMP + Ammonia (R01663, EC 3.5.4.12). Catalysed by dCMP deaminase: SELMODRAFT_136875, SELMODRAFT_420076, SELMODRAFT_6274.
* Cadaverine <=> 5-Aminopentanal. Cadaverine + H2O + Oxygen <=> 5-Aminopentanal + Ammonia + Hydrogen peroxide (R06740, EC 1.4.3.21). Catalysed by primary-amine oxidase: SELMODRAFT_121227, SELMODRAFT_123165, SELMODRAFT_153358, SELMODRAFT_443642.
* (S)-2,3,4,5-Tetrahydropyridine-2-carboxylate <=> L-Pipecolate. L-Pipecolate + Oxygen <=> (S)-2,3,4,5-Tetrahydropyridine-2-carboxylate + Hydrogen peroxide (R02204, EC 1.5.3.7). Catalysed by sarcosine oxidase / L-pipecolate oxidase: SELMODRAFT_418258, SELMODRAFT_441107.
* L-Serine <=> D-Serine (R00589, EC 5.1.1.18). Catalysed by serine racemase: SELMODRAFT_117623, SELMODRAFT_230692.
* L-Serine <=> 5,10-Methylenetetrahydromethanopterin. L-Serine + 5,6,7,8-Tetrahydromethanopterin <=> 5,10-Methylenetetrahydromethanopterin + Glycine + H2O (R09099, EC 2.1.2.1). Catalysed by glycine hydroxymethyltransferase: SELMODRAFT_166496, SELMODRAFT_232016, SELMODRAFT_234535, SELMODRAFT_235922, SELMODRAFT_270566, SELMODRAFT_270660, SELMODRAFT_271551, SELMODRAFT_90314.
* Chitin <=> N-Acetyl-D-glucosamine. Chitin + H2O <=> N-Acetyl-D-glucosamine + Chitin (R01206, EC 3.2.1.14). Catalysed by chitinase: SELMODRAFT_100091, SELMODRAFT_110031, SELMODRAFT_126203, SELMODRAFT_127021, SELMODRAFT_15164, SELMODRAFT_15256, SELMODRAFT_15257, SELMODRAFT_231185, SELMODRAFT_232123, SELMODRAFT_232562, SELMODRAFT_232630, SELMODRAFT_232631, SELMODRAFT_234686, SELMODRAFT_236614, SELMODRAFT_236715, SELMODRAFT_23985, SELMODRAFT_36339, SELMODRAFT_36340, SELMODRAFT_409562, SELMODRAFT_410071, SELMODRAFT_410072, SELMODRAFT_414310, SELMODRAFT_4297, SELMODRAFT_4298, SELMODRAFT_4300, SELMODRAFT_4304, SELMODRAFT_4306, SELMODRAFT_4312, SELMODRAFT_4313, SELMODRAFT_4314, SELMODRAFT_4316, SELMODRAFT_4317, SELMODRAFT_4332, SELMODRAFT_4754, SELMODRAFT_55473, SELMODRAFT_55474, SELMODRAFT_92194; basic endochitinase B: SELMODRAFT_145836, SELMODRAFT_14768, SELMODRAFT_229504, SELMODRAFT_269217, SELMODRAFT_443112, SELMODRAFT_446851.
* Chitin <=> Chitobiose. Chitin + H2O <=> Chitobiose + Chitin (R02334, EC 3.2.1.14). Catalysed by chitinase: SELMODRAFT_100091, SELMODRAFT_110031, SELMODRAFT_126203, SELMODRAFT_127021, SELMODRAFT_15164, SELMODRAFT_15256, SELMODRAFT_15257, SELMODRAFT_231185, SELMODRAFT_232123, SELMODRAFT_232562, SELMODRAFT_232630, SELMODRAFT_232631, SELMODRAFT_234686, SELMODRAFT_236614, SELMODRAFT_236715, SELMODRAFT_23985, SELMODRAFT_36339, SELMODRAFT_36340, SELMODRAFT_409562, SELMODRAFT_410071, SELMODRAFT_410072, SELMODRAFT_414310, SELMODRAFT_4297, SELMODRAFT_4298, SELMODRAFT_4300, SELMODRAFT_4304, SELMODRAFT_4306, SELMODRAFT_4312, SELMODRAFT_4313, SELMODRAFT_4314, SELMODRAFT_4316, SELMODRAFT_4317, SELMODRAFT_4332, SELMODRAFT_4754, SELMODRAFT_55473, SELMODRAFT_55474, SELMODRAFT_92194; basic endochitinase B: SELMODRAFT_145836, SELMODRAFT_14768, SELMODRAFT_229504, SELMODRAFT_269217, SELMODRAFT_443112, SELMODRAFT_446851.
* Chitobiose <=> N-Acetyl-D-glucosamine. Chitobiose + H2O <=> 2 N-Acetyl-D-glucosamine (R00022, EC 3.2.1.52). Catalysed by hexosaminidase: SELMODRAFT_117332, SELMODRAFT_422139, SELMODRAFT_422155, SELMODRAFT_422160, SELMODRAFT_423424, SELMODRAFT_429306, SELMODRAFT_429308, SELMODRAFT_429321, SELMODRAFT_429325, SELMODRAFT_441789, SELMODRAFT_445016, SELMODRAFT_445341.
* Uroporphyrinogen I <=> Coproporphyrinogen I. Uroporphyrinogen I <=> Coproporphyrinogen I + 4 CO2 (R04972, EC 4.1.1.37). Catalysed by uroporphyrinogen decarboxylase: SELMODRAFT_231982, SELMODRAFT_235444, SELMODRAFT_408952, SELMODRAFT_438672.
* Protoporphyrin <=> Magnesium protoporphyrin. ATP + Protoporphyrin + Magnesium cation + H2O <=> ADP + Orthophosphate + Magnesium protoporphyrin + 2 H+ (R03877, EC 6.6.1.1). Catalysed by magnesium chelatase subunit H: CHLH-1 (SELMODRAFT_144086), CHLH-2 (SELMODRAFT_233092); magnesium chelatase subunit D: SELMODRAFT_174616, SELMODRAFT_176264, SELMODRAFT_444832; magnesium chelatase subunit I: SELMODRAFT_230423, SELMODRAFT_235795.
* Magnesium protoporphyrin <=> Magnesium protoporphyrin monomethyl ester. S-Adenosyl-L-methionine + Magnesium protoporphyrin <=> S-Adenosyl-L-homocysteine + Magnesium protoporphyrin monomethyl ester (R04237, EC 2.1.1.11). Catalysed by magnesium-protoporphyrin O-methyltransferase: SELMODRAFT_108922, SELMODRAFT_93906.
* Links NADPH + Magnesium protoporphyrin monomethyl ester and NADP+ + Divinylprotochlorophyllide. Magnesium protoporphyrin monomethyl ester + 3 NADPH + 3 H+ + 3 Oxygen <=> Divinylprotochlorophyllide + 3 NADP+ + 5 H2O (R10068, EC 1.14.13.81). Catalysed by magnesium-protoporphyrin IX monomethyl ester (oxidative) cyclase: SELMODRAFT_267431, SELMODRAFT_89989.
* Protochlorophyllide <=> Chlorophyllide. Chlorophyllide + NADP+ <=> Protochlorophyllide + NADPH + H+ (R03845, EC 1.3.1.33). Catalysed by protochlorophyllide reductase: SELMODRAFT_142334, SELMODRAFT_150541.
* Chlorophyllide <=> Chlorophyll a. Chlorophyll a + H2O <=> Chlorophyllide + Phytol (R05618, EC 3.1.1.14). Catalysed by chlorophyllase: SELMODRAFT_107983, SELMODRAFT_176680, SELMODRAFT_57004, SELMODRAFT_66990, SELMODRAFT_85435, SELMODRAFT_86398.
* Chlorophyllide <=> Chlorophyll a. Chlorophyllide + Phytyl diphosphate <=> Chlorophyll a + Diphosphate (R06284, EC 2.5.1.62). Catalysed by chlorophyll/bacteriochlorophyll a synthase: SELMODRAFT_423983, SELMODRAFT_424937.
* Chlorophyllide <=> 7(1)-Hydroxychlorophyllide a. Chlorophyllide + Oxygen + NADPH + H+ <=> 7(1)-Hydroxychlorophyllide a + H2O + NADP+ (R08203, EC 1.14.13.122). Catalysed by chlorophyllide a oxygenase: SELMODRAFT_118803, SELMODRAFT_131716.
* 7(1)-Hydroxychlorophyllide a <=> Chlorophyllide b. 7(1)-Hydroxychlorophyllide a + Oxygen + NADPH + H+ <=> Chlorophyllide b + 2 H2O + NADP+ (R08204, EC 1.14.13.122). Catalysed by chlorophyllide a oxygenase: SELMODRAFT_118803, SELMODRAFT_131716.
* 7(1)-Hydroxychlorophyllide a <=> Chlorophyllide b. 7(1)-Hydroxychlorophyllide a + NAD+ <=> Chlorophyllide b + NADH + H+ (R08914, EC 1.1.1.294). Catalysed by chlorophyll(ide) b reductase: SELMODRAFT_128787, SELMODRAFT_405906.
* 7(1)-Hydroxychlorophyllide a <=> Chlorophyllide b. 7(1)-Hydroxychlorophyllide a + NADP+ <=> Chlorophyllide b + NADPH + H+ (R08915, EC 1.1.1.294). Catalysed by chlorophyll(ide) b reductase: SELMODRAFT_128787, SELMODRAFT_405906.
* Protochlorophyllide <=> Chlorophyllide. Chlorophyllide + Oxidized ferredoxin + 2 ADP + 2 Orthophosphate <=> Protochlorophyllide + Reduced ferredoxin + 2 ATP + 2 H2O (R06282, EC 1.3.7.7). Catalysed by light-independent protochlorophyllide reductase subunit N: chlN (SemoP_p069); light-independent protochlorophyllide reductase subunit B: chlB (SemoP_p015).
* Divinylprotochlorophyllide <=> Protochlorophyllide. Divinylprotochlorophyllide + NADPH + H+ <=> Protochlorophyllide + NADP+ (R06896, EC 1.3.1.75). Catalysed by divinyl chlorophyllide a 8-vinyl-reductase: SELMODRAFT_45092, SELMODRAFT_55147.
* Heme <=> Cytochrome c. Cytochrome c <=> Apocytochrome c + Heme (R02480, EC 4.4.1.17). Catalysed by cytochrome c heme-lyase: SELMODRAFT_4287, SELMODRAFT_4288.
* Heme <=> Heme O. Heme + H2O + trans,trans-Farnesyl diphosphate <=> Heme O + Diphosphate (R07411, EC 2.5.1.141). Catalysed by heme o synthase: SELMODRAFT_76844, SELMODRAFT_83494.
* Heme O <=> Heme A. Heme O + H2O + 2 Acceptor <=> Heme A + 2 Reduced acceptor (R07412, EC 1.17.99.9). Catalysed by heme a synthase: SELMODRAFT_182465, SELMODRAFT_83687.
* Heme <=> Biliverdin. Heme + 6 Reduced ferredoxin + 3 Oxygen + 6 H+ <=> Biliverdin + Fe2+ + CO + 6 Oxidized ferredoxin + 3 H2O (R11579, EC 1.14.15.20). Catalysed by heme oxygenase (biliverdin-producing, ferredoxin): HO-1 (SELMODRAFT_97989).
* L-Proline <=> Hydroxyproline. L-Proline + 2-Oxoglutarate + Oxygen <=> Hydroxyproline + Succinate + CO2 (R01252, EC 1.14.11.2). Catalysed by prolyl 4-hydroxylase: SELMODRAFT_106693, SELMODRAFT_129912, SELMODRAFT_174666, SELMODRAFT_234144, SELMODRAFT_411114, SELMODRAFT_418273, SELMODRAFT_431327, SELMODRAFT_67344, SELMODRAFT_82355, SELMODRAFT_84512, SELMODRAFT_86017.
* Hydroxyproline <=> L-1-Pyrroline-3-hydroxy-5-carboxylate. Hydroxyproline + NAD+ <=> L-1-Pyrroline-3-hydroxy-5-carboxylate + NADH + H+ (R03291, EC 1.5.1.2). Catalysed by pyrroline-5-carboxylate reductase: SELMODRAFT_183368, SELMODRAFT_235312.
* Hydroxyproline <=> L-1-Pyrroline-3-hydroxy-5-carboxylate. Hydroxyproline + NADP+ <=> L-1-Pyrroline-3-hydroxy-5-carboxylate + NADPH + H+ (R03293, EC 1.5.1.2). Catalysed by pyrroline-5-carboxylate reductase: SELMODRAFT_183368, SELMODRAFT_235312.
* alpha-D-Ribose 1-phosphate <=> D-Ribose 5-phosphate (R01057, EC 5.4.2.2). Catalysed by phosphoglucomutase: SELMODRAFT_269569, SELMODRAFT_270074, SELMODRAFT_81154, SELMODRAFT_86058.
* UMP <=> UTP. UTP + H2O <=> UMP + Diphosphate (R00662, EC 3.6.1.9). Catalysed by ectonucleotide pyrophosphatase/phosphodiesterase family member 1/3: SELMODRAFT_99566.
* UMP <=> Uridine. UMP + H2O <=> Uridine + Orthophosphate (R00963, EC 3.1.3.5). Catalysed by 5'/3'-nucleotidase: SELMODRAFT_14959, SELMODRAFT_441080.
* UMP <=> Uracil. UMP + Diphosphate <=> Uracil + 5-Phospho-alpha-D-ribose 1-diphosphate (R00966, EC 2.4.2.9). Catalysed by uracil phosphoribosyltransferase: SELMODRAFT_127194, SELMODRAFT_98279.
* UMP <=> Uridine. UTP + Uridine <=> UDP + UMP (R00967). Catalysed by uridine kinase: SELMODRAFT_115138, SELMODRAFT_124282, SELMODRAFT_173329, SELMODRAFT_187540, SELMODRAFT_440038, SELMODRAFT_449187, SELMODRAFT_82887, SELMODRAFT_99407.
* UMP <=> Uridine. GTP + Uridine <=> GDP + UMP (R00968, EC 2.7.1.48). Catalysed by uridine kinase: SELMODRAFT_115138, SELMODRAFT_124282, SELMODRAFT_173329, SELMODRAFT_187540, SELMODRAFT_440038, SELMODRAFT_449187, SELMODRAFT_82887, SELMODRAFT_99407.
* UMP <=> Uridine. ITP + Uridine <=> IDP + UMP (R00970). Catalysed by uridine kinase: SELMODRAFT_115138, SELMODRAFT_124282, SELMODRAFT_173329, SELMODRAFT_187540, SELMODRAFT_440038, SELMODRAFT_449187, SELMODRAFT_82887, SELMODRAFT_99407.
* UMP <=> Uridine. dGTP + Uridine <=> dGDP + UMP (R01880). Catalysed by uridine kinase: SELMODRAFT_115138, SELMODRAFT_124282, SELMODRAFT_173329, SELMODRAFT_187540, SELMODRAFT_440038, SELMODRAFT_449187, SELMODRAFT_82887, SELMODRAFT_99407.
* UMP <=> Uridine. dTTP + Uridine <=> dTDP + UMP (R02097). Catalysed by uridine kinase: SELMODRAFT_115138, SELMODRAFT_124282, SELMODRAFT_173329, SELMODRAFT_187540, SELMODRAFT_440038, SELMODRAFT_449187, SELMODRAFT_82887, SELMODRAFT_99407.
* UMP <=> Uridine. dCTP + Uridine <=> dCDP + UMP (R02327). Catalysed by uridine kinase: SELMODRAFT_115138, SELMODRAFT_124282, SELMODRAFT_173329, SELMODRAFT_187540, SELMODRAFT_440038, SELMODRAFT_449187, SELMODRAFT_82887, SELMODRAFT_99407.
* UMP <=> Uridine. dUTP + Uridine <=> dUDP + UMP (R02332). Catalysed by uridine kinase: SELMODRAFT_115138, SELMODRAFT_124282, SELMODRAFT_173329, SELMODRAFT_187540, SELMODRAFT_440038, SELMODRAFT_449187, SELMODRAFT_82887, SELMODRAFT_99407.
* Riboflavin <=> FMN. FMN + H2O <=> Riboflavin + Orthophosphate (R00548, EC 3.1.3.102, 3.1.3.2). Catalysed by tartrate-resistant acid phosphatase type 5: SELMODRAFT_132000, SELMODRAFT_228150, SELMODRAFT_271959, SELMODRAFT_91117; FMN hydrolase / 5-amino-6-(5-phospho-D-ribitylamino)uracil phosphatase: SELMODRAFT_112604, SELMODRAFT_78116; riboflavin kinase / FMN hydrolase: SELMODRAFT_105011, SELMODRAFT_125384, SELMODRAFT_233432.
* FAD <=> FMN. FAD + H2O <=> AMP + FMN (R00160, EC 3.6.1.18, 3.6.1.9). Catalysed by ectonucleotide pyrophosphatase/phosphodiesterase family member 1/3: SELMODRAFT_99566; ADP-ribose/FAD diphosphatase: SELMODRAFT_127731, SELMODRAFT_80228.
* Thiamin diphosphate <=> Thiamin monophosphate. Thiamin diphosphate + H2O <=> Thiamin monophosphate + Orthophosphate (R00615, EC 3.6.1.15, 3.6.1.-). Catalysed by nucleoside-triphosphatase: SELMODRAFT_48850, SELMODRAFT_48869, SELMODRAFT_49183, SELMODRAFT_59230; ribosome biogenesis GTPase / thiamine phosphate phosphatase: SELMODRAFT_134979, SELMODRAFT_444482, SELMODRAFT_54463.
* Thiamin diphosphate <=> Thiamin triphosphate. Thiamin diphosphate + ADP <=> Thiamin triphosphate + AMP (R11319, EC 2.7.4.3). Catalysed by adenylate kinase: SELMODRAFT_108182, SELMODRAFT_113038, SELMODRAFT_120540, SELMODRAFT_135845, SELMODRAFT_137504, SELMODRAFT_160613, SELMODRAFT_169443, SELMODRAFT_230208, SELMODRAFT_270406, SELMODRAFT_271708, SELMODRAFT_407838, SELMODRAFT_414935, SELMODRAFT_441992, SELMODRAFT_77790, SELMODRAFT_83077.
* 1-Phosphatidyl-D-myo-inositol <=> Inositol 1-phosphate. 1-Phosphatidyl-D-myo-inositol + H2O <=> Inositol 1-phosphate + 1,2-Diacyl-sn-glycerol (R03332, EC 3.1.4.11, 3.1.4.3). Catalysed by phospholipase C: SELMODRAFT_174501, SELMODRAFT_267716, SELMODRAFT_438555, SELMODRAFT_90880; phosphatidylinositol phospholipase C, delta: SELMODRAFT_109775, SELMODRAFT_158000, SELMODRAFT_180165, SELMODRAFT_75628.
* Inositol 1-phosphate <=> myo-Inositol. Inositol 1-phosphate + H2O <=> myo-Inositol + Orthophosphate (R01185, EC 3.1.3.25). Catalysed by myo-inositol-1(or 4)-monophosphatase: SELMODRAFT_104473, SELMODRAFT_167524; inositol-phosphate phosphatase / L-galactose 1-phosphate phosphatase: SELMODRAFT_232297, SELMODRAFT_234860; inositol-phosphate phosphatase / L-galactose 1-phosphate phosphatase / histidinol-phosphatase: SELMODRAFT_270021, SELMODRAFT_81253.
* myo-Inositol + CDP-diacylglycerol <=> 1-Phosphatidyl-D-myo-inositol. CDP-diacylglycerol + myo-Inositol <=> CMP + 1-Phosphatidyl-D-myo-inositol (R01802, EC 2.7.8.11). Catalysed by CDP-diacylglycerol--inositol 3-phosphatidyltransferase: SELMODRAFT_411677.
* 1-Phosphatidyl-D-myo-inositol <=> 1-Phosphatidyl-1D-myo-inositol 3-phosphate. ATP + 1-Phosphatidyl-D-myo-inositol <=> ADP + 1-Phosphatidyl-1D-myo-inositol 3-phosphate (R03362, EC 2.7.1.137). Catalysed by phosphatidylinositol 3-kinase: SELMODRAFT_118849, SELMODRAFT_129115, SELMODRAFT_268853, SELMODRAFT_97360.
* 1-Phosphatidyl-D-myo-inositol <=> 1-Phosphatidyl-1D-myo-inositol 3-phosphate. 1-Phosphatidyl-1D-myo-inositol 3-phosphate + H2O <=> 1-Phosphatidyl-D-myo-inositol + Orthophosphate (R03363, EC 3.1.3.67). Catalysed by phosphatidylinositol-3,4,5-trisphosphate 3-phosphatase and dual-specificity protein phosphatase PTEN: SELMODRAFT_132165, SELMODRAFT_165134, SELMODRAFT_167184, SELMODRAFT_91219.
* 1-Phosphatidyl-D-myo-inositol <=> 1-Phosphatidyl-1D-myo-inositol 4-phosphate. 1-Phosphatidyl-1D-myo-inositol 4-phosphate + H2O <=> 1-Phosphatidyl-D-myo-inositol + Orthophosphate (R11680, EC 3.1.3.-). Catalysed by phosphatidylinositol 4-phosphatase: SELMODRAFT_110950, SELMODRAFT_173342, SELMODRAFT_181271, SELMODRAFT_233012, SELMODRAFT_270067, SELMODRAFT_404489, SELMODRAFT_404491, SELMODRAFT_420077, SELMODRAFT_446439.
* (GlcN)1 (Ino(acyl)-P)1 (Man)4 (EtN)1 (P)1 <=> (GlcN)1 (Ino(acyl)-P)1 (Man)4 (EtN)2 (P)2. Phosphatidylethanolamine + G00140 <=> 1,2-Diacyl-sn-glycerol + G00141 (R05923, EC 2.7.-.-). Catalysed by GPI ethanolamine phosphate transferase 2/3 subunit F: SELMODRAFT_439394; GPI ethanolamine phosphate transferase 3 subunit O: SELMODRAFT_121996, SELMODRAFT_92862.
* (GlcN)1 (Ino(acyl)-P)1 (Man)4 (EtN)2 (P)2 <=> (GlcN)1 (Ino(acyl)-P)1 (Man)4 (EtN)3 (P)3. Phosphatidylethanolamine + G00141 <=> 1,2-Diacyl-sn-glycerol + G00151 (R05924, EC 2.7.-.-). Catalysed by GPI ethanolamine phosphate transferase 2/3 subunit F: SELMODRAFT_439394.
* Menaquinone <=> Menaquinol. Menaquinone + H+ + NADH <=> Menaquinol + NAD+ (R02964, EC 1.6.5.2). Catalysed by NAD(P)H dehydrogenase (quinone): SELMODRAFT_151339, SELMODRAFT_229897, SELMODRAFT_231000, SELMODRAFT_232063.
* 2-Polyprenyl-6-methoxyphenol <=> 2-Polyprenyl-6-methoxy-1,4-benzoquinone. 2-Polyprenyl-6-methoxyphenol + Oxygen <=> 2-Polyprenyl-6-methoxy-1,4-benzoquinone + H2O (R08773, EC 1.14.13.-). Catalysed by 4-hydroxy-3-polyprenylbenzoate 5-hydroxylase / 2-methoxy-6-polyprenylphenol 4-hydroxylase: SELMODRAFT_230657, SELMODRAFT_234128.
* 2-Polyprenyl-6-methoxy-1,4-benzoquinone <=> 2-Polyprenyl-3-methyl-6-methoxy-1,4-benzoquinone. 2-Polyprenyl-6-methoxy-1,4-benzoquinone + S-Adenosyl-L-methionine <=> 2-Polyprenyl-3-methyl-6-methoxy-1,4-benzoquinone + S-Adenosyl-L-homocysteine (R08774). Catalysed by 2-methoxy-6-polyprenyl-1,4-benzoquinol methylase: SELMODRAFT_418270, SELMODRAFT_441112.
* L-Homocysteine <=> L-Methionine. S-Methyl-L-methionine + L-Homocysteine <=> 2 L-Methionine (R11063, EC 2.1.1.10). Catalysed by homocysteine S-methyltransferase: SELMODRAFT_108383, SELMODRAFT_168384, SELMODRAFT_179106, SELMODRAFT_88753.
* UDP-N-acetylmuramoyl-L-alanyl-D-glutamyl-6-carboxy-L-lysyl-D-alanyl-D-alanine <=> Undecaprenyl-diphospho-N-acetylmuramoyl-L-alanyl-D-glutamyl-meso-2,6-diaminopimeloyl-D-alanyl-D-alanine. UDP-N-acetylmuramoyl-L-alanyl-D-glutamyl-6-carboxy-L-lysyl-D-alanyl-D-alanine + di-trans,poly-cis-Undecaprenyl phosphate <=> UMP + Undecaprenyl-diphospho-N-acetylmuramoyl-L-alanyl-D-glutamyl-meso-2,6-diaminopimeloyl-D-alanyl-D-alanine (R05630, EC 2.7.8.13). Catalysed by phospho-N-acetylmuramoyl-pentapeptide-transferase: SELMODRAFT_115433, SELMODRAFT_123321.
* Undecaprenyl-diphospho-N-acetylmuramoyl-L-alanyl-D-glutamyl-meso-2,6-diaminopimeloyl-D-alanyl-D-alanine <=> Undecaprenyl-diphospho-N-acetylmuramoyl-(N-acetylglucosamine)-L-alanyl-D-glutamyl-meso-2,6-diaminopimeloyl-D-alanyl-D-alanine. Undecaprenyl-diphospho-N-acetylmuramoyl-L-alanyl-D-glutamyl-meso-2,6-diaminopimeloyl-D-alanyl-D-alanine + UDP-N-acetyl-alpha-D-glucosamine <=> Undecaprenyl-diphospho-N-acetylmuramoyl-(N-acetylglucosamine)-L-alanyl-D-glutamyl-meso-2,6-diaminopimeloyl-D-alanyl-D-alanine + UDP (R05032, EC 2.4.1.227). Catalysed by UDP-N-acetylglucosamine--N-acetylmuramyl-(pentapeptide) pyrophosphoryl-undecaprenol N-acetylglucosamine transferase: GT28A1 (SELMODRAFT_121052).
* UDP-glucose <=> D-Glucose 1-phosphate. UDP-glucose + H2O <=> UMP + D-Glucose 1-phosphate (R00287, EC 3.6.1.9). Catalysed by ectonucleotide pyrophosphatase/phosphodiesterase family member 1/3: SELMODRAFT_99566.
* Sucrose <=> D-Glucose + D-Fructose. Sucrose + H2O <=> D-Fructose + D-Glucose (R00801, EC 3.2.1.26). Catalysed by beta-fructofuranosidase: SELMODRAFT_10966, SELMODRAFT_127793, SELMODRAFT_161653, SELMODRAFT_183809, SELMODRAFT_31903, SELMODRAFT_429742, SELMODRAFT_98949.
* alpha,alpha-Trehalose <=> D-Glucose. alpha,alpha-Trehalose + H2O <=> 2 D-Glucose (R00010, EC 3.2.1.28). Catalysed by alpha,alpha-trehalase: SELMODRAFT_109304, SELMODRAFT_156751, SELMODRAFT_177119, SELMODRAFT_181132, SELMODRAFT_267430, SELMODRAFT_90006.
* UDP-glucose <=> Sucrose. UDP-glucose + D-Fructose <=> UDP + Sucrose (R00806, EC 2.4.1.13). Catalysed by sucrose synthase: SUS (SELMODRAFT_268237).
* UDP-glucose <=> alpha,alpha'-Trehalose 6-phosphate. UDP-glucose + alpha-D-Glucose 6-phosphate <=> UDP + alpha,alpha'-Trehalose 6-phosphate (R02737, EC 2.4.1.15). Catalysed by trehalose 6-phosphate synthase/phosphatase: TPS3 (SELMODRAFT_117822), TPS1 (SELMODRAFT_171410), TPS4 (SELMODRAFT_184345), TPS2 (SELMODRAFT_184811), TPS5 (SELMODRAFT_80360).
* alpha,alpha'-Trehalose 6-phosphate <=> alpha,alpha-Trehalose. alpha,alpha'-Trehalose 6-phosphate + H2O <=> alpha,alpha-Trehalose + Orthophosphate (R02778, EC 3.1.3.12). Catalysed by trehalose 6-phosphate phosphatase: SELMODRAFT_104829, SELMODRAFT_105991, SELMODRAFT_112955, SELMODRAFT_125379; trehalose 6-phosphate synthase/phosphatase: TPS3, TPS1, TPS4, TPS2, TPS5.
* Cellobiose <=> D-Glucose. Cellobiose + H2O <=> 2 D-Glucose (R00306, EC 3.2.1.21). Catalysed by beta-glucosidase: SELMODRAFT_127964, SELMODRAFT_135249, SELMODRAFT_135673, SELMODRAFT_138399, SELMODRAFT_153534, SELMODRAFT_157260, SELMODRAFT_163827, SELMODRAFT_169039, SELMODRAFT_183841, SELMODRAFT_235275, SELMODRAFT_267120, SELMODRAFT_268319, SELMODRAFT_271823, SELMODRAFT_75234, SELMODRAFT_88863, SELMODRAFT_98083; beta-glucosidase: SELMODRAFT_119324, SELMODRAFT_125622, SELMODRAFT_74114; beta-glucosidase: SELMODRAFT_149851, SELMODRAFT_185578.
* Cellulose <=> Cellodextrin. Cellulose + H2O <=> Cellulose + Cellodextrin (R11307, EC 3.2.1.4). Catalysed by endoglucanase: SELMODRAFT_109529, SELMODRAFT_116105, SELMODRAFT_120650, SELMODRAFT_131698, SELMODRAFT_182204, SELMODRAFT_232575, SELMODRAFT_234652, SELMODRAFT_236693, SELMODRAFT_266522, SELMODRAFT_266914, SELMODRAFT_268803, SELMODRAFT_408186, SELMODRAFT_75214, SELMODRAFT_85183, SELMODRAFT_99802.
* Cellodextrin <=> Cellobiose. Cellodextrin + (n-2) H2O <=> (n-2) D-Glucose + Cellobiose (R02887, EC 3.2.1.21). Catalysed by beta-glucosidase: SELMODRAFT_127964, SELMODRAFT_135249, SELMODRAFT_135673, SELMODRAFT_138399, SELMODRAFT_153534, SELMODRAFT_157260, SELMODRAFT_163827, SELMODRAFT_169039, SELMODRAFT_183841, SELMODRAFT_235275, SELMODRAFT_267120, SELMODRAFT_268319, SELMODRAFT_271823, SELMODRAFT_75234, SELMODRAFT_88863, SELMODRAFT_98083; beta-glucosidase: SELMODRAFT_119324, SELMODRAFT_125622, SELMODRAFT_74114; beta-glucosidase: SELMODRAFT_149851, SELMODRAFT_185578.
* Cellodextrin <=> Cellobiose (R11308, EC 3.2.1.4). Catalysed by endoglucanase: SELMODRAFT_109529, SELMODRAFT_116105, SELMODRAFT_120650, SELMODRAFT_131698, SELMODRAFT_182204, SELMODRAFT_232575, SELMODRAFT_234652, SELMODRAFT_236693, SELMODRAFT_266522, SELMODRAFT_266914, SELMODRAFT_268803, SELMODRAFT_408186, SELMODRAFT_75214, SELMODRAFT_85183, SELMODRAFT_99802.
* 1,3-beta-D-Glucan <=> D-Glucose. 1,3-beta-D-Glucan + H2O <=> D-Glucose + 1,3-beta-D-Glucan (R00308, EC 3.2.1.39). Catalysed by glucan endo-1,3-beta-glucosidase 1/2/3: SELMODRAFT_137917, SELMODRAFT_231287, SELMODRAFT_402967, SELMODRAFT_442025, SELMODRAFT_443280, SELMODRAFT_75479, SELMODRAFT_79013, SELMODRAFT_87871; glucan endo-1,3-beta-glucosidase 5/6: SELMODRAFT_121927, SELMODRAFT_12421, SELMODRAFT_171231, SELMODRAFT_233394, SELMODRAFT_32959, SELMODRAFT_424443.
* beta-D-Glucoside <=> D-Glucose. beta-D-Glucoside + H2O <=> D-Glucose + ROH (R03527, EC 3.2.1.21). Catalysed by beta-glucosidase: SELMODRAFT_127964, SELMODRAFT_135249, SELMODRAFT_135673, SELMODRAFT_138399, SELMODRAFT_153534, SELMODRAFT_157260, SELMODRAFT_163827, SELMODRAFT_169039, SELMODRAFT_183841, SELMODRAFT_235275, SELMODRAFT_267120, SELMODRAFT_268319, SELMODRAFT_271823, SELMODRAFT_75234, SELMODRAFT_88863, SELMODRAFT_98083; beta-glucosidase: SELMODRAFT_119324, SELMODRAFT_125622, SELMODRAFT_74114; beta-glucosidase: SELMODRAFT_149851, SELMODRAFT_185578.
* UDP-glucuronate <=> UDP-apiose. UDP-glucuronate <=> UDP-apiose + CO2 (R01386). Catalysed by UDP-apiose/xylose synthase: SELMODRAFT_134390, SELMODRAFT_178068.
* D-Glucuronolactone <=> D-Glucarate. D-Glucuronolactone + NAD+ + 2 H2O <=> D-Glucarate + NADH + H+ (R02957, EC 1.2.1.3). Catalysed by aldehyde dehydrogenase (NAD+): SELMODRAFT_164447, SELMODRAFT_168397, SELMODRAFT_180171, SELMODRAFT_227647, SELMODRAFT_231526, SELMODRAFT_233128, SELMODRAFT_234195, SELMODRAFT_266598, SELMODRAFT_268146, SELMODRAFT_271300, SELMODRAFT_446800; aldehyde dehydrogenase family 7 member A1: SELMODRAFT_164276, SELMODRAFT_230941.
* (GlcNAc)3 (LFuc)1 (Man)3 (Asn)1 <=> (GlcNAc)3 (LFuc)2 (Man)3. GDP-L-fucose + G10770 <=> GDP + G05477 (R11318, EC 2.4.1.214). Catalysed by glycoprotein 3-alpha-L-fucosyltransferase: FucTA (SELMODRAFT_452935).
* (GlcNAc)4 (Man)3 (Asn)1 <=> (GlcNAc)4 (Man)3 (Xyl)1 (Asn)1. UDP-D-xylose + G00015 <=> UDP + G00179 (R06016, EC 2.4.2.38). Catalysed by glycoprotein 2-beta-D-xylosyltransferase: XylT (SELMODRAFT_168165).
* (GlcNAc)4 (Man)3 (Xyl)1 (Asn)1 <=> (GlcNAc)4 (LFuc)1 (Man)3 (Xyl)1 (Asn)1. GDP-L-fucose + G00179 <=> GDP + G13056 (R09318, EC 2.4.1.214). Catalysed by glycoprotein 3-alpha-L-fucosyltransferase: FucTA.
* Indole-3-acetaldehyde <=> Indole-3-acetate. Indole-3-acetaldehyde + NAD+ + H2O <=> Indole-3-acetate + NADH + H+ (R02678, EC 1.2.1.3). Catalysed by aldehyde dehydrogenase (NAD+): SELMODRAFT_164447, SELMODRAFT_168397, SELMODRAFT_180171, SELMODRAFT_227647, SELMODRAFT_231526, SELMODRAFT_233128, SELMODRAFT_234195, SELMODRAFT_266598, SELMODRAFT_268146, SELMODRAFT_271300, SELMODRAFT_446800; aldehyde dehydrogenase family 7 member A1: SELMODRAFT_164276, SELMODRAFT_230941.
* Indolepyruvate <=> Indole-3-acetate. Indolepyruvate + NADPH + H+ + Oxygen <=> Indole-3-acetate + NADP+ + H2O + CO2 (R10181, EC 1.14.13.168). Catalysed by indole-3-pyruvate monooxygenase: YUC2 (SELMODRAFT_102211), YUC1-1 (SELMODRAFT_23133), YUC1-2 (SELMODRAFT_64527), YUC3-1 (SELMODRAFT_75206), YUC2-2 (SELMODRAFT_80431), YUC3-2 (SELMODRAFT_87220).
* (Indol-3-yl)acetamide <=> Indole-3-acetate. (Indol-3-yl)acetamide + H2O <=> Indole-3-acetate + Ammonia (R03096, EC 3.5.1.4). Catalysed by amidase: SELMODRAFT_11948, SELMODRAFT_11951, SELMODRAFT_172412, SELMODRAFT_234630, SELMODRAFT_234908, SELMODRAFT_441847.
* L-Tryptophan <=> Indolepyruvate. L-Tryptophan + Pyruvate <=> Indolepyruvate + L-Alanine (R10180, EC 2.6.1.99). Catalysed by L-tryptophan---pyruvate aminotransferase: SELMODRAFT_171289, SELMODRAFT_176918.
* 3,4-Dihydroxy-L-phenylalanine <=> L-Tyrosine. Oxygen + 2 L-Tyrosine <=> 2 3,4-Dihydroxy-L-phenylalanine (R00031, EC 1.10.3.1). Catalysed by polyphenol oxidase: SELMODRAFT_101213, SELMODRAFT_116300, SELMODRAFT_11755, SELMODRAFT_132508, SELMODRAFT_164684, SELMODRAFT_170754, SELMODRAFT_175858, SELMODRAFT_175861, SELMODRAFT_178277, SELMODRAFT_178281, SELMODRAFT_185154, SELMODRAFT_230787, SELMODRAFT_429255, SELMODRAFT_94153.
* 3,4-Dihydroxy-L-phenylalanine <=> Dopaquinone. Oxygen + 2 3,4-Dihydroxy-L-phenylalanine <=> 2 Dopaquinone + 2 H2O (R00045, EC 1.10.3.1). Catalysed by polyphenol oxidase: SELMODRAFT_101213, SELMODRAFT_116300, SELMODRAFT_11755, SELMODRAFT_132508, SELMODRAFT_164684, SELMODRAFT_170754, SELMODRAFT_175858, SELMODRAFT_175861, SELMODRAFT_178277, SELMODRAFT_178281, SELMODRAFT_185154, SELMODRAFT_230787, SELMODRAFT_429255, SELMODRAFT_94153.
* 3-Hydroxyanthranilate <=> Cinnavalininate. 2 3-Hydroxyanthranilate + 4 Oxygen <=> Cinnavalininate + 2 Superoxide + 2 Hydrogen peroxide + 2 H+ (R02670, EC 1.11.1.6). Catalysed by catalase: SELMODRAFT_102601, SELMODRAFT_106736, SELMODRAFT_140901, SELMODRAFT_167253, SELMODRAFT_178171, SELMODRAFT_438313.

Name of this pathway: Metabolic pathways - Selaginella moellendorffii
KEGG pathway smo01100
